A KEGG organism pathway
Organism: Streptococcus pyogenes MGAS15252 (serotype M59) (Prokaryotes > Bacteria > Bacilli > Streptococcus)
Derived from the reference map by orthology, which does not show that the pathway is active here.

Reactions
Acetyl-CoA => Acetoacetyl-CoA. 2 Acetyl-CoA <=> CoA + Acetoacetyl-CoA (R00238, EC 2.3.1.9). Catalysed by acetyl-CoA C-acetyltransferase: MGAS15252_0461, atoB.2 (MGAS15252_1240), atoB.1 (MGAS15252_0155).
Glycine => L-Serine. 5,10-Methylenetetrahydrofolate + Glycine + H2O <=> Tetrahydrofolate + L-Serine (R00945, EC 2.1.2.1). Catalysed by glycine hydroxymethyltransferase: glyA (MGAS15252_0867).
Glycine => Ammonia. Glycine + Tetrahydrofolate + NAD+ <=> 5,10-Methylenetetrahydrofolate + Ammonia + CO2 + NADH + H+ (R01221, EC 1.4.1.27). Catalysed by dihydrolipoyl dehydrogenase: acoL (MGAS15252_0782).
L-Glutamate => L-Glutamine. ATP + L-Glutamate + Ammonia <=> ADP + Orthophosphate + L-Glutamine (R00253, EC 6.3.1.2). Catalysed by glutamine synthetase: glnA (MGAS15252_1442).
D-Glycerate => 2-Phospho-D-glycerate. D-Glycerate + ATP <=> 2-Phospho-D-glycerate + ADP (R08572, EC 2.7.1.165). Catalysed by glycerate 2-kinase: glxK (MGAS15252_1470).
4-Hydroxy-2-oxoglutarate <=> Pyruvate + Glyoxylate (R00470, EC 4.1.3.42). Catalysed by 2-dehydro-3-deoxyphosphogluconate aldolase / (4S)-4-hydroxy-2-oxoglutarate aldolase: kdgA (MGAS15252_0554).

This pathway is Glyoxylate and dicarboxylate metabolism - Streptococcus pyogenes MGAS15252 (serotype M59).
KEGG pathway stg00630
Class: Metabolism > Carbohydrate metabolism
